# Cardiolipin Biosynthesis CL(i-12:0/i-22:0/a-15:0/i-14:0)[rac] (PW618644)

Organism: Bos taurus
Category: Metabolic
Propagated by homology from PW514230

## Description
Cardiolipin (CL) is an important component of the inner mitochondrial membrane where it constitutes about 20% of the total lipid composition. It is essential for the optimal function of numerous enzymes that are involved in mitochondrial energy metabolism (Wikipedia). Cardiolipin biosynthesis occurs mainly in the mitochondria, but there also exists an alternative synthesis route for CDP-diacylglycerol that takes place in the endoplasmic reticulum. This second route may supplement this pathway. All membrane-localized enzymes are coloured dark green in the image. First, dihydroxyacetone phosphate (or glycerone phosphate) from glycolysis is used by the cytosolic enzyme glycerol-3-phosphate dehydrogenase [NAD(+)] to synthesize sn-glycerol 3-phosphate. Second, the mitochondrial outer membrane enzyme glycerol-3-phosphate acyltransferase esterifies an acyl-group to the sn-1 position of sn-glycerol 3-phosphate to form 1-acyl-sn-glycerol 3-phosphate (lysophosphatidic acid or LPA). Third, the enzyme 1-acyl-sn-glycerol-3-phosphate acyltransferase converts LPA into phosphatidic acid (PA or 1,2-diacyl-sn-glycerol 3-phosphate) by esterifying an acyl-group to the sn-2 position of the glycerol backbone. PA is then transferred to the inner mitochondrial membrane to continue cardiolipin synthesis. Fourth, magnesium-dependent phosphatidate cytidylyltransferase catalyzes the conversion of PA into CDP-diacylglycerol. Fifth, CDP-diacylglycerol--glycerol-3-phosphate 3-phosphatidyltransferase synthesizes phosphatidylglycerophosphate (PGP). Sixth, phosphatidylglycerophosphatase and protein-tyrosine phosphatase dephosphorylates PGP to form phosphatidylglycerol (PG). Last, cardiolipin synthase catalyzes the synthesis of cardiolipin by transferring a phosphatidyl group from a second CDP-diacylglycerol to PG. It requires a divalent metal cation cofactor.

## Reactions among these elements
1. Dihydroxyacetone phosphate + NADH => Glycerol 3-phosphate + NAD; catalysed by Glycerol-3-phosphate dehydrogenase [NAD(+)], cytoplasmic (GPD1)
2. Isododecanoyl-CoA + Glycerol 3-phosphate => Coenzyme A + LysoPA(i-12:0/0:0); catalysed by Glycerol-3-phosphate acyltransferase
3. LysoPA(i-12:0/0:0) + Isodocosanoyl-CoA => PA(i-12:0/i-22:0) + Coenzyme A; catalysed by 1-Acyl-sn-glycerol-3-phosphate acyltransferase epsilon
4. Cytidine triphosphate + PA(i-12:0/i-22:0) => Pyrophosphate + CDP-DG(i-12:0/i-22:0); catalysed by Phosphatidate cytidylyltransferase 2
5. CDP-DG(i-12:0/i-22:0) + Glycerol 3-phosphate => PGP(i-12:0/i-22:0) + Cytidine monophosphate; catalysed by CDP-diacylglycerol--glycerol-3-phosphate 3-phosphatidyltransferase, mitochondrial

## Proteins
Glycerol-3-phosphate dehydrogenase [NAD(+)], cytoplasmic (GPD1, Q5EA88); Glycerol-3-phosphate dehydrogenase [NAD(+)], cytoplasmic (GPD1, Q2HJE6); Phosphatidate cytidylyltransferase 2 (CDS2, A0JNC1); CDP-diacylglycerol--glycerol-3-phosphate 3-phosphatidyltransferase, mitochondrial (PGS1, Q2KJ28); Glycerol-3-phosphate acyltransferase; 1-Acyl-sn-glycerol-3-phosphate acyltransferase epsilon; Phosphatidylglycerophosphatase and protein-tyrosine phosphatase 1; Cardiolipin synthase

## Genes in the diagram
GPAM, AGPAT4, PTPMT1, CRLS1

## Metabolites
CDP-DG(a-15:0/i-14:0); CDP-DG(i-12:0/i-22:0); Coenzyme A; Cytidine monophosphate; Cytidine triphosphate; Dihydroxyacetone phosphate; Glycerol 3-phosphate; Hydrogen Ion; Isodocosanoyl-CoA; Isododecanoyl-CoA; LysoPA(i-12:0/0:0); NAD; NADH; PA(i-12:0/i-22:0); PG(16:0/16:0); PGP(i-12:0/i-22:0); Phosphate; Pyrophosphate; Water